iHsaEC21 (MSBIDynamics/HMPV-Host-VBOF): Alternate Carbon Metabolism
Organism: an organism or community that the file does not name
15 reactions and 34 genes.
The model file names no subsystems; reactions are grouped by the subsystem or pathway that their identifiers have in BiGG, VMH, KEGG or MetaCyc, so a group may be only a fragment of its pathway.

1. alcohol dehydrogenase (methanol) (ALCD1), EC 1.1.1.244
   NAD+ + methanol <-> H+ + NADH + formaldehyde  (CCO-CYTOSOL)
   Genes: ADH1C or ADH6 or ADHFE1 or ADH1B or ADH4 or (ADH1A and ADH1C) or ADH5 or ADH1A or ADH7 or ZADH2 or (ADH1B and ADH1C) or (ADH1B and ADH1A) or ZADH2

2. N-acetyl-D-mannosamine kinase (AMANK), EC 2.7.1.60
   ATP + N-acetyl-D-mannosamine -> N-Acetyl-D-mannosamine 6-phosphate + ADP + H+  (CCO-CYTOSOL)
   Genes: GNE or NAGK

3. Deoxyribokinase (DRBK), EC 2.7.1.15
   ATP + Deoxyribose -> 2-Deoxy-D-ribose 5-phosphate + ADP + H+  (CCO-CYTOSOL)
   Genes: RBKS

4. deoxyribose-phosphate aldolase (DRPA), EC 4.1.2.4
   2-Deoxy-D-ribose 5-phosphate -> Glyceraldehyde 3-phosphate + acetaldehyde  (CCO-CYTOSOL)

5. aldehyde dehydrogenase (acetaldehyde, NAD) (ALDD2x), EC 1.2.1.3, 1.2.1.5
   acetaldehyde + H2O + NAD+ -> Acetate + NADH + 2 H+  (CCO-CYTOSOL)
   Genes: ALDH1A1 or ALDH3B1 or ALDH1A2 or ALDH1A2 or ALDH9A1 or ALDH1A2 or ALDH3A2 or ALDH3B2 or ALDH7A1 or ALDH1A3 or ALDH3A1

6. aldehyde dehydrogenase (acetaldehyde, NADP) (ALDD2y), EC 1.2.1.4, 1.2.1.-, 1.2.1.5
   acetaldehyde + H2O + NADP+ -> NADPH + Acetate + 2 H+  (CCO-CYTOSOL)
   Genes: ALDH3A1 or ALDH1A2 or ALDH9A1 or ALDH1A2 or ALDH1A2 or ALDH3A2 or ALDH3B1 or ALDH3B2

7. glycerol kinase (GLYK), EC 2.7.1.30
   ATP + glycerol -> ADP + Glycerol 3-phosphate + H+  (CCO-CYTOSOL)
   Genes: 2713_AT1 or GK2 or GK or GK

8. hexokinase (D-mannose:ATP) (HEX4), EC 2.7.1.1, 2.7.1.7
   ATP + D-mannopyranose -> ADP + H+ + D-mannopyranose 6-phosphate  (CCO-CYTOSOL)
   Genes: HK3 or HKDC1 or HK1 or HK1 or HK2 or HK1 or GCK or GCK or HK1 or GCK or HK1

9. hexokinase (D-fructose:ATP) (HEX7), EC 2.7.1.1, 2.7.1.4
   ATP + keto-D-fructose -> ADP + D-Fructose 6-phosphate + H+  (CCO-CYTOSOL)
   Genes: GCK or HK2 or HK1 or HK1 or HKDC1 or HK1 or HK1 or HK3 or GCK or HK1 or GCK

10. lactaldehyde dehydrogenase (LCADi), EC 1.2.1.22
   H2O + L-Lactaldehyde + NAD+ -> L-Lactate + NADH + 2 H+  (CCO-CYTOSOL)
   Genes: ALDH1A2 or ALDH3B1 or ALDH1A1 or ALDH1A2 or ALDH7A1 or ALDH1A2 or ALDH3B2 or ALDH3A2 or ALDH3A1 or ALDH1A3 or ALDH9A1

11. phenylacetate-CoA ligase (PACCOAL), EC 6.2.1.30
   a phenyl acetate + ATP + CoA -> Phenylacetyl-CoA + AMP + Diphosphate  (CCO-CYTOSOL)

12. Propane-1,2-diol:NADP+ 1-oxidoreductase (PPDOy), EC 1.1.1
   H+ + D-Lactaldehyde + NADPH -> (R)-Propane-1,2-diol + NADP+  (CCO-CYTOSOL)
   Genes: AKR7A2 or AKR1A1 or AKR1B1 or AKR1A1

13. phosphopentomutase (PPM), EC 5.4.2.7, 5.4.2.2
   alpha-D-Ribose 1-phosphate <-> alpha-D-Ribose 5-phosphate  (CCO-CYTOSOL)
   Genes: PGM1

14. ribokinase (RBK), EC 2.7.1.15
   ATP + D-ribofuranose -> ADP + H+ + alpha-D-Ribose 5-phosphate  (CCO-CYTOSOL)
   Genes: RBKS

15. UDPglucose 4-epimerase (UDPG4E), EC 5.1.3.2
   UDP-alpha-D-glucose <-> UDPgalactose  (CCO-CYTOSOL)
   Genes: GALE or GALE